Transport in an organism or community that the file does not name
Subsystem of 645463.57.PATRIC.KEGGprot.bhi (csbl/cdifficile_diet_interactions), a genome-scale metabolic model of an organism or community that the file does not name. It holds 39 reactions.
The model file names no subsystems; reactions are grouped by the subsystem or pathway that their identifiers have in BiGG, VMH, KEGG or MetaCyc, so a group may be only a fragment of its pathway.

reaction | equation | compartment | EC | gene rule | PMID
rxn08233_c: Chloride/Proton Antiport | 2 Cl- [extracellular] + H+ [extracellular] ⇌ H+ [cytosol] + 2 Cl- [cytosol] | several | - | - | -
rxn08856_c: L-lysine transport via diffusion (extracellular to periplasm) | L-Lysine [extracellular] ⇌ L-Lysine [cytosol] | several | - | - | -
rxn40745_c: Cotransport of L-phenylalanine and H+ | 2 L-Phenylalanine [extracellular] + 2 H+ [extracellular] ⇌ 2 L-Phenylalanine [cytosol] + 2 H+ [cytosol] | several | - | - | -
rxn46214_c: Cotransport of L-leucine and H+ | 2 L-Leucine [extracellular] + 2 H+ [extracellular] ⇌ 2 L-Leucine [cytosol] + 2 H+ [cytosol] | several | - | - | -
rxn08947_c: manganese transport in via permease (no H+) | Mn2+ [extracellular] ⇌ Mn2+ [cytosol] | several | - | - | -
rxn08747_c: L-isoleucine transport via diffusion (extracellular to periplasm) | L-Isoleucine [extracellular] ⇌ L-Isoleucine [cytosol] | several | - | - | -
rxn08241_c: cobalt (Co+2) transport via diffusion (extracellular to periplasm) | Co2+ [extracellular] ⇌ Co2+ [cytosol] | several | - | - | -
rxn29888_c: Folate Transport (Plasma Membrane) | Folate [extracellular] ⇌ Folate [cytosol] | several | - | - | -
rxn10867_c: Nicotinamide Transport | Nicotinamide [extracellular] ⇌ Nicotinamide [cytosol] | several | - | - | -
rxn44825_c: Cotransport of L-histidine and H+ | 2 L-Histidine [extracellular] + 2 H+ [extracellular] ⇌ 2 H+ [cytosol] + 2 L-Histidine [cytosol] | several | - | - | -
rxn08982_c: sodium proton antiporter (H:NA is 1.5) (periplasm) | 3 H+ [extracellular] + 2 Na+ [extracellular] ⇌ 2 Na+ [cytosol] + 3 H+ [cytosol] | several | - | - | -
rxn05616_c: magnesium transport in/out via permease (no H+) | Mg [extracellular] ⇌ Mg [cytosol] | several | 1.A.35.-.- | - | -
rxn05224_c: Riboflavin permease | Riboflavin [extracellular] ⇌ Riboflavin [cytosol] | several | - | - | -
rxn08155_c: L-arginine transport via diffusion (extracellular to periplasm) | L-Arginine [extracellular] ⇌ L-Arginine [cytosol] | several | - | - | -
rxn27379_c: sodium independent glutamine/arginine exchange | L-Arginine [extracellular] + L-Glutamine [extracellular] ⇌ L-Arginine [cytosol] + L-Glutamine [cytosol] | several | - | - | -
rxn08737_c: Hypoxanthine transport via diffusion (extracellular to periplasm) | HYXN [extracellular] ⇌ HYXN [cytosol] | several | - | - | -
rxn08186_c: calcium (Ca+2) transport via diffusion (extracellular to periplasm) | Ca2+ [extracellular] ⇌ Ca2+ [cytosol] | several | - | - | -
rxn09339_c: L-tyrosine transport via diffusion (extracellular to periplasm) | L-Tyrosine [extracellular] ⇌ L-Tyrosine [cytosol] | several | - | - | -
rxn09019_c: nitrite Reductase (Menaquinole-8, periplasm) | 3 Menaquinol 8 [extracellular] + H+ [extracellular] + Nitrite [extracellular] → 3 Menaquinone 8 [cytosol] + 2 H2O [cytosol] + NH3 [cytosol] | several | - | - | -
rxn30531_c: Trithionate Reductase | Trithionate [extracellular] + Menaquinol 8 [extracellular] ⇌ Sulfite [cytosol] + H2S2O3 [cytosol] + Menaquinone 8 [cytosol] | several | - | - | -
rxn10604_c: sulfate transport exchange via proton symport | H+ [extracellular] + Sulfite [extracellular] ⇌ H+ [cytosol] + Sulfite [cytosol] | several | - | - | -
rxn26298_c: RXN0-5267.cp | 4 H+ [extracellular] ⇌ 4 H+ [cytosol] | several | - | - | -
rxn09275_c: sucrose transport transport via diffusion (extracellular to periplasm) | Sucrose [extracellular] ⇌ Sucrose [cytosol] | several | - | - | -
rxn32502_c: - | L-Glutamate [extracellular] + L-Proline [extracellular] ⇌ L-Glutamate [cytosol] + L-Proline [cytosol] | several | - | - | -
rxn13231_c: Aspartate-glutamate transporter | L-Glutamate [extracellular] + L-Aspartate [extracellular] ⇌ L-Glutamate [cytosol] + L-Aspartate [cytosol] | several | - | - | -
rxn08267_c: cytosine transport via diffusion (extracellular to periplasm) | Cytosine [extracellular] ⇌ Cytosine [cytosol] | several | - | - | -
rxn29122_c: TRANS-RXN0-240.cp | BIOT [extracellular] ⇌ BIOT [cytosol] | several | - | - | -
rxn13097_c: Vitamin B6 Transport (Plasma Membrane) | Pyridoxol [extracellular] ⇌ Pyridoxol [cytosol] | several | - | - | -
rxn08879_c: Mannose-6-phosphate transport via phosphate antiport (periplasm) | D-mannose-6-phosphate [extracellular] + 2 Phosphate [extracellular] ⇌ 2 Phosphate [cytosol] + D-mannose-6-phosphate [cytosol] | several | - | - | -
rxn05676_c: MAN6P transport in/out via proton symport | D-mannose-6-phosphate [extracellular] + H+ [extracellular] ⇌ H+ [cytosol] + D-mannose-6-phosphate [cytosol] | several | - | - | -
rxn47471_c: Cotransport of L-methionine and H+ | 2 L-Methionine [extracellular] + 2 H+ [extracellular] ⇌ 2 L-Methionine [cytosol] + 2 H+ [cytosol] | several | - | - | -
rxn05245_c: Trans-Rxnbwi-115362.Ce.Maizeexp.Val_Val | L-Valine [extracellular] ⇌ L-Valine [cytosol] | several | - | - | -
rxn05222_c: tryptophan uptake | L-Tryptophan [extracellular] ⇌ L-Tryptophan [cytosol] | several | - | - | -
rxn47859_c: Cotransport of L-alanine and H+ | 2 L-Alanine [extracellular] + 2 H+ [extracellular] ⇌ 2 L-Alanine [cytosol] + 2 H+ [cytosol] | several | - | - | -
rxn47074_c: Cotransport of L-cysteine and H+ | 2 H+ [extracellular] + 2 L-Cysteine [extracellular] ⇌ 2 H+ [cytosol] + 2 L-Cysteine [cytosol] | several | - | - | -
rxn05220_c: Trans-Rxnbwi-115362.Ce.Maizeexp.Asn_Asn | L-Asparagine [extracellular] ⇌ L-Asparagine [cytosol] | several | - | - | -
rxn42988_c: Cotransport of L-serine and H+ | 2 L-Serine [extracellular] + 2 H+ [extracellular] ⇌ 2 L-Serine [cytosol] + 2 H+ [cytosol] | several | - | - | -
rxn42058_c: Cotransport of L-glycine and H+ | 2 Glycine [extracellular] + 2 H+ [extracellular] ⇌ 2 Glycine [cytosol] + 2 H+ [cytosol] | several | - | - | -
rxn05300_c: Trans-Rxnbwi-115637.Ce.Maizeexp.Thr_Thr | H+ [extracellular] + L-Threonine [extracellular] ⇌ H+ [cytosol] + L-Threonine [cytosol] | several | - | - | -